Vitamin B12 metabolism in Homo sapiens
Subsystem of ecModel_batch (SysBioChalmers/EnzymeConstrained_humanModels), a genome-scale metabolic model of Homo sapiens. It holds 13 reactions and 2 genes.

1. HMR_8613
   2 aquacob(III)alamin + NADH -> 2 cob(II)alamin + H+ + 2 H2O + NAD+  (cytosol)

2. (arm) (arm_HMR_8615)
   cob(II)alamin + NADH -> pmet_HMR_8615  (mitochondria)
   Genes: MMAB or ENSG00000151611

3. (No1) (HMR_8615No1)
   pmet_HMR_8615 [mitochondria] + 0.0073099 prot_Q96EY8 [extracellular] -> cob(I)alamin [mitochondria] + H+ [mitochondria] + NAD+ [mitochondria]
   Genes: MMAB

4. (arm) (arm_HMR_8616)
   ATP + cob(I)alamin + H+ -> pmet_HMR_8616  (mitochondria)
   Genes: MMAB or ENSG00000151611

5. (No1) (HMR_8616No1)
   9.3339e-07 prot_Q96EY8 [extracellular] + pmet_HMR_8616 [mitochondria] -> cobamide-coenzyme [mitochondria] + triphosphate [mitochondria]
   Genes: MMAB

6. (reversible) (arm) (arm_HMR_8616_REV)
   cobamide-coenzyme + triphosphate -> pmet_HMR_8616_REV  (mitochondria)
   Genes: MMAB or ENSG00000151611

7. (reversible) (No1) (HMR_8616_REVNo1)
   9.3339e-07 prot_Q96EY8 [extracellular] + pmet_HMR_8616_REV [mitochondria] -> ATP [mitochondria] + cob(I)alamin [mitochondria] + H+ [mitochondria]
   Genes: MMAB

8. (reversible) (arm) (arm_HMR_8615_REV)
   cob(I)alamin + H+ + NAD+ -> pmet_HMR_8615_REV  (mitochondria)
   Genes: MMAB or ENSG00000151611

9. (reversible) (No1) (HMR_8615_REVNo1)
   9.3339e-07 prot_Q96EY8 [extracellular] + pmet_HMR_8615_REV [mitochondria] -> cob(II)alamin [mitochondria] + NADH [mitochondria]
   Genes: MMAB

10. (reversible) (No2) (HMR_8615_REVNo2)
   1.6633 prot_Q8IVH4 [extracellular] + pmet_HMR_8615_REV [mitochondria] -> cob(II)alamin [mitochondria] + NADH [mitochondria]
   Genes: ENSG00000151611

11. (reversible) (No2) (HMR_8616_REVNo2)
   2.1204e-06 prot_Q8IVH4 [extracellular] + pmet_HMR_8616_REV [mitochondria] -> ATP [mitochondria] + cob(I)alamin [mitochondria] + H+ [mitochondria]
   Genes: ENSG00000151611

12. (No2) (HMR_8616No2)
   2.1368e-06 prot_Q8IVH4 [extracellular] + pmet_HMR_8616 [mitochondria] -> cobamide-coenzyme [mitochondria] + triphosphate [mitochondria]
   Genes: ENSG00000151611

13. (No2) (HMR_8615No2)
   pmet_HMR_8615 [mitochondria] + 0.23742 prot_Q8IVH4 [extracellular] -> cob(I)alamin [mitochondria] + H+ [mitochondria] + NAD+ [mitochondria]
   Genes: ENSG00000151611

Genes: MMAB, ENSG00000151611